AGORA2 Helicobacter pylori R046Wa: Vitamin B12 metabolism
Organism: Helicobacter pylori R046Wa
10 reactions and 1 gene.
Reactions are grouped by the subsystem they have in other AGORA2 strains.

1. Cobinamide adenyltransferase (CBIAT), EC 2.5.1.17
   ATP + Cobinamide + proton ⇌ Adenosyl cobinamide + triphosphate(5-)  (cytoplasm)
   MetaNetX MNXR81868

2. Adenosyl cobinamide kinase (ADOCBIK), EC 2.7.1.156
   Adenosyl cobinamide + ATP → Adenosyl cobinamide phosphate + ADP + proton  (cytoplasm)
   MetaNetX MNXR81559

3. Adenosyl cobinamide phosphate guanyltransferase (ACBIPGT), EC 2.7.1.156
   Adenosyl cobinamide phosphate + GTP + proton → Adenosine-GDP-cobinamide + Diphosphate  (cytoplasm)
   MetaNetX MNXR356

4. Adenosylcobalamin 5-phosphate synthase (ADOCBLS), EC 3.1.3.73
   Adenosine-GDP-cobinamide + N1-(alpha-D-ribosyl)-5,6-dimethylbenzimidazole → Adenosylcobalamin + GMP + proton  (cytoplasm)
   MetaNetX MNXR81563

5. Oxygen Independent coproporphyrinogen-III oxidase (CPPPGO2), EC 1.3.99.22
   2 S-Adenosyl-L-methionine + Coproporphyrinogen III → 2 Carbon dioxide + 2 5-Deoxyadenosine + 2 L-methionine + Protoporphyrinogen IX  (cytoplasm)
   Genes: OUO_RS05435
   MetaNetX MNXR1273

6. protoporphyrinogen oxidase (anaerobic) (PPPGO3), EC 1.3.3.4
   3 Fumarate + Protoporphyrinogen IX → Protoporphyrin + 3 Succinate  (cytoplasm)
   MetaNetX MNXR69778

7. alpha-ribazole 5-phosphate phosphatase (RZ5PP), EC 3.1.3.-
   N1-(5-Phospho-alpha-D-ribosyl)-5,6-dimethylbenzimidazole + Water → hydrogenphosphate + N1-(alpha-D-ribosyl)-5,6-dimethylbenzimidazole  (cytoplasm)
   MetaNetX MNXR4671

8. uroporphyrinogen methyltransferase (UPP3MT), EC 2.1.1.107
   2 S-Adenosyl-L-methionine + Uroporphyrinogen III → 2 S-Adenosyl-L-homocysteine + dihydrosirohydrochlorin + proton  (cytoplasm)
   MetaNetX MNXR5286

9. sirohydrochlorin dehydrogenase (NAD) (SHCHD2), EC 1.3.1.76, 2.1.1.107
   dihydrosirohydrochlorin + Nicotinamide adenine dinucleotide → proton + Nicotinamide adenine dinucleotide - reduced + sirohydrochlorin  (cytoplasm)
   MetaNetX MNXR69898

10. sirohydrochlorin ferrochelatase (SHCHF), EC 2.1.1.107, 1.3.1.76, 4.99.1.4
   Fe2+ + sirohydrochlorin → 3 proton + Siroheme  (cytoplasm)
   MetaNetX MNXR69900